# Biosynthesis of amino acids - Candidatus Karelsulcia muelleri Sulcia-ALF
KEGG pathway smv01230
Organism: Candidatus Karelsulcia muelleri Sulcia-ALF (Prokaryotes > Bacteria > Bacteroidota > Karelsulcia)
Projected from a reference pathway through KEGG orthologs, so not all of it need apply to this organism.
Only part of this genome's gene assignments is listed here.
Class: Pathway map

[Tryptophan biosynthesis, chorismate => tryptophan (module M00023, complete in this genome)]
(1) Chorismate => Anthranilate. Chorismate + Ammonia <=> Anthranilate + Pyruvate + H2O (R00985, EC 4.1.3.27). Catalysed by anthranilate synthase component I: trpE (SULALF_104); anthranilate synthase component II: trpD (SULALF_103). Alternatively: Chorismate + L-Glutamine <=> Anthranilate + Pyruvate + L-Glutamate (R00986, EC 4.1.3.27). Catalysed by anthranilate synthase component I: trpE; anthranilate synthase component II: trpD.
(2) Anthranilate => N-(5-Phospho-D-ribosyl)anthranilate. N-(5-Phospho-D-ribosyl)anthranilate + Diphosphate <=> Anthranilate + 5-Phospho-alpha-D-ribose 1-diphosphate (R01073, EC 2.4.2.18). Catalysed by anthranilate phosphoribosyltransferase: trpG (SULALF_102).
(3) N-(5-Phospho-D-ribosyl)anthranilate <=> 1-(2-Carboxyphenylamino)-1-deoxy-D-ribulose 5-phosphate (R03509, EC 5.3.1.24). Catalysed by phosphoribosylanthranilate isomerase: trpC (SULALF_100).
(4) 1-(2-Carboxyphenylamino)-1-deoxy-D-ribulose 5-phosphate => Indoleglycerol phosphate. 1-(2-Carboxyphenylamino)-1-deoxy-D-ribulose 5-phosphate <=> Indoleglycerol phosphate + CO2 + H2O (R03508, EC 4.1.1.48). Catalysed by indole-3-glycerol phosphate synthase: trpC (SULALF_101).
(5) Indoleglycerol phosphate => L-Tryptophan. L-Serine + Indoleglycerol phosphate <=> L-Tryptophan + D-Glyceraldehyde 3-phosphate + H2O (R02722, EC 4.2.1.20). Catalysed by tryptophan synthase alpha chain: trpA (SULALF_099); tryptophan synthase beta chain: trpC.

[Threonine biosynthesis, aspartate => homoserine => threonine (module M00018, complete in this genome)]
(1) L-Aspartate => 4-Phospho-L-aspartate. ATP + L-Aspartate <=> ADP + 4-Phospho-L-aspartate (R00480, EC 2.7.2.4). Catalysed by aspartate kinase: lysC (SULALF_027); bifunctional aspartokinase / homoserine dehydrogenase 1: thrA (SULALF_117).
(2) 4-Phospho-L-aspartate => L-Aspartate 4-semialdehyde. L-Aspartate 4-semialdehyde + Orthophosphate + NADP+ <=> 4-Phospho-L-aspartate + NADPH + H+ (R02291, EC 1.2.1.11). Catalysed by aspartate-semialdehyde dehydrogenase: asd (SULALF_165).
(3) L-Aspartate 4-semialdehyde => L-Homoserine. L-Homoserine + NAD+ <=> L-Aspartate 4-semialdehyde + NADH + H+ (R01773, EC 1.1.1.3). Catalysed by bifunctional aspartokinase / homoserine dehydrogenase 1: thrA. Alternatively: L-Homoserine + NADP+ <=> L-Aspartate 4-semialdehyde + NADPH + H+ (R01775, EC 1.1.1.3). Catalysed by bifunctional aspartokinase / homoserine dehydrogenase 1: thrA.
(4) L-Homoserine => O-Phospho-L-homoserine. ATP + L-Homoserine <=> ADP + O-Phospho-L-homoserine (R01771, EC 2.7.1.39). Catalysed by homoserine kinase: thrB (SULALF_116).
(5) O-Phospho-L-homoserine => L-Threonine. O-Phospho-L-homoserine + H2O <=> L-Threonine + Orthophosphate (R01466, EC 4.2.3.1). Catalysed by threonine synthase: thrC (SULALF_115).

[Valine/isoleucine biosynthesis, pyruvate => valine / 2-oxobutanoate => isoleucine (module M00019, partly present)]
(1) Pyruvate => (S)-2-Acetolactate. (S)-2-Acetolactate + CO2 <=> 2 Pyruvate (R00226, EC 2.2.1.6). Catalysed by acetolactate synthase I/II/III large subunit: ilvB (SULALF_223).
(2) (S)-2-Acetolactate <=> 3-Hydroxy-3-methyl-2-oxobutanoic acid (R05071, EC 1.1.1.86). Catalysed by ketol-acid reductoisomerase: ilvC (SULALF_221).
(3) 3-Hydroxy-3-methyl-2-oxobutanoic acid => (R)-2,3-Dihydroxy-3-methylbutanoate. (R)-2,3-Dihydroxy-3-methylbutanoate + NADP+ <=> 3-Hydroxy-3-methyl-2-oxobutanoic acid + NADPH + H+ (R04440, EC 1.1.1.86). Catalysed by ketol-acid reductoisomerase: ilvC.
Alternative to steps 2-3: (S)-2-Acetolactate => (R)-2,3-Dihydroxy-3-methylbutanoate. (R)-2,3-Dihydroxy-3-methylbutanoate + NADP+ <=> (S)-2-Acetolactate + NADPH + H+ (R04439, EC 1.1.1.86). Catalysed by ketol-acid reductoisomerase: ilvC.
(4) (R)-2,3-Dihydroxy-3-methylbutanoate => 3-Methyl-2-oxobutanoic acid. (R)-2,3-Dihydroxy-3-methylbutanoate <=> 3-Methyl-2-oxobutanoic acid + H2O (R04441, EC 4.2.1.9). Catalysed by dihydroxy-acid dehydratase: ilvD (SULALF_224).
(5) 3-Methyl-2-oxobutanoic acid <=> L-Valine. L-Valine + 2-Oxoglutarate <=> 3-Methyl-2-oxobutanoic acid + L-Glutamate (R01214, EC 2.6.1.42). Catalysed by branched-chain amino acid aminotransferase: ilvE (SULALF_076).
(6) New starting compound: 2-Oxobutanoate => (S)-2-Aceto-2-hydroxybutanoate. Pyruvate + 2-Oxobutanoate <=> (S)-2-Aceto-2-hydroxybutanoate + CO2 (R08648, EC 2.2.1.6). Catalysed by acetolactate synthase I/II/III large subunit: ilvB.
(7) (S)-2-Aceto-2-hydroxybutanoate <=> (R)-3-Hydroxy-3-methyl-2-oxopentanoate (R05069, EC 1.1.1.86). Catalysed by ketol-acid reductoisomerase: ilvC.
(8) (R)-3-Hydroxy-3-methyl-2-oxopentanoate => (R)-2,3-Dihydroxy-3-methylpentanoate. (R)-2,3-Dihydroxy-3-methylpentanoate + NADP+ <=> (R)-3-Hydroxy-3-methyl-2-oxopentanoate + NADPH + H+ (R05068, EC 1.1.1.86). Catalysed by ketol-acid reductoisomerase: ilvC.
(9) (R)-2,3-Dihydroxy-3-methylpentanoate => (S)-3-Methyl-2-oxopentanoic acid. (R)-2,3-Dihydroxy-3-methylpentanoate <=> (S)-3-Methyl-2-oxopentanoic acid + H2O (R05070, EC 4.2.1.9). Catalysed by dihydroxy-acid dehydratase: ilvD.
(10) (S)-3-Methyl-2-oxopentanoic acid <=> L-Isoleucine. L-Isoleucine + 2-Oxoglutarate <=> (S)-3-Methyl-2-oxopentanoic acid + L-Glutamate (R02199, EC 2.6.1.42). Catalysed by branched-chain amino acid aminotransferase: ilvE.

[Lysine biosynthesis, succinyl-DAP pathway, aspartate => lysine (module M00016, partly present)]
(1) L-Aspartate => 4-Phospho-L-aspartate. Reaction R00480 (lysC, thrA), as in step 1 of module M00018.
(2) 4-Phospho-L-aspartate => L-Aspartate 4-semialdehyde. Reaction R02291 (asd), as in step 2 of module M00018.
(3) L-Aspartate 4-semialdehyde => (2S,4S)-4-Hydroxy-2,3,4,5-tetrahydrodipicolinate. L-Aspartate 4-semialdehyde + Pyruvate <=> (2S,4S)-4-Hydroxy-2,3,4,5-tetrahydrodipicolinate + H2O (R10147, EC 4.3.3.7). Catalysed by 4-hydroxy-tetrahydrodipicolinate synthase: dapA (SULALF_139).
(4) (2S,4S)-4-Hydroxy-2,3,4,5-tetrahydrodipicolinate => 2,3,4,5-Tetrahydrodipicolinate. 2,3,4,5-Tetrahydrodipicolinate + NAD+ + H2O <=> (2S,4S)-4-Hydroxy-2,3,4,5-tetrahydrodipicolinate + NADH + H+ (R04198, EC 1.17.1.8). Catalysed by 4-hydroxy-tetrahydrodipicolinate reductase: dapB (SULALF_141). Alternatively: 2,3,4,5-Tetrahydrodipicolinate + NADP+ + H2O <=> (2S,4S)-4-Hydroxy-2,3,4,5-tetrahydrodipicolinate + NADPH + H+ (R04199, EC 1.17.1.8). Catalysed by 4-hydroxy-tetrahydrodipicolinate reductase: dapB.
(5) 2,3,4,5-Tetrahydrodipicolinate => N-Succinyl-2-L-amino-6-oxoheptanedioate. Succinyl-CoA + 2,3,4,5-Tetrahydrodipicolinate + H2O <=> CoA + N-Succinyl-2-L-amino-6-oxoheptanedioate (R04365, EC 2.3.1.117). Catalysed by 2,3,4,5-tetrahydropyridine-2,6-dicarboxylate N-succinyltransferase: dapD (SULALF_075).
(6) N-Succinyl-2-L-amino-6-oxoheptanedioate => N-Succinyl-LL-2,6-diaminoheptanedioate. N-Succinyl-LL-2,6-diaminoheptanedioate + 2-Oxoglutarate <=> N-Succinyl-2-L-amino-6-oxoheptanedioate + L-Glutamate (R04475, EC 2.6.1.17). Catalysed by acetylornithine/N-succinyldiaminopimelate aminotransferase: argD (SULALF_089).
(7) N-Succinyl-LL-2,6-diaminoheptanedioate => LL-2,6-Diaminoheptanedioate. Reaction R02734.
(8) LL-2,6-Diaminoheptanedioate <=> meso-2,6-Diaminoheptanedioate (R02735, EC 5.1.1.7). Catalysed by diaminopimelate epimerase: dapF (SULALF_207).
(9) meso-2,6-Diaminoheptanedioate => L-Lysine. meso-2,6-Diaminoheptanedioate <=> L-Lysine + CO2 (R00451, EC 4.1.1.20). Catalysed by diaminopimelate decarboxylase: lysA (SULALF_107).

[Arginine biosynthesis, glutamate => acetylcitrulline => arginine (module M00845, partly present)]
(1) L-Glutamate => N-Acetyl-L-glutamate. Reaction R00259.
(2) N-Acetyl-L-glutamate => N-Acetyl-L-glutamate 5-phosphate. ATP + N-Acetyl-L-glutamate <=> ADP + N-Acetyl-L-glutamate 5-phosphate (R02649, EC 2.7.2.8). Catalysed by acetylglutamate kinase: argB (SULALF_093).
(3) N-Acetyl-L-glutamate 5-phosphate => N-Acetyl-L-glutamate 5-semialdehyde. N-Acetyl-L-glutamate 5-semialdehyde + Orthophosphate + NADP+ <=> N-Acetyl-L-glutamate 5-phosphate + NADPH + H+ (R03443, EC 1.2.1.38). Catalysed by N-acetyl-gamma-glutamyl-phosphate reductase: argC (SULALF_088).
(4) N-Acetyl-L-glutamate 5-semialdehyde => N-Acetylornithine. N-Acetylornithine + 2-Oxoglutarate <=> N-Acetyl-L-glutamate 5-semialdehyde + L-Glutamate (R02283, EC 2.6.1.11). Catalysed by acetylornithine/N-succinyldiaminopimelate aminotransferase: argD.
(5) N-Acetylornithine + Carbamoyl phosphate => N-Acetyl-L-citrulline. Reaction R07245.
(6) N-Acetyl-L-citrulline => L-Citrulline. N-Acetyl-L-citrulline + H2O <=> Acetate + L-Citrulline (R09107, EC 3.5.1.16). Catalysed by acetylornithine deacetylase: argE (SULALF_094).
(7) L-Citrulline + L-Aspartate => N-(L-Arginino)succinate. ATP + L-Citrulline + L-Aspartate <=> AMP + Diphosphate + N-(L-Arginino)succinate (R01954, EC 6.3.4.5). Catalysed by argininosuccinate synthase: argG (SULALF_087).
(8) N-(L-Arginino)succinate => L-Arginine + Fumarate. N-(L-Arginino)succinate <=> Fumarate + L-Arginine (R01086, EC 4.3.2.1). Catalysed by argininosuccinate lyase: argH (SULALF_212).

[Shikimate pathway, phosphoenolpyruvate + erythrose-4P => chorismate (module M00022, partly present)]
(1) Phosphoenolpyruvate + D-Erythrose 4-phosphate => 2-Dehydro-3-deoxy-D-arabino-heptonate 7-phosphate. Reaction R01826.
(2) 2-Dehydro-3-deoxy-D-arabino-heptonate 7-phosphate => 3-Dehydroquinate. 2-Dehydro-3-deoxy-D-arabino-heptonate 7-phosphate <=> 3-Dehydroquinate + Orthophosphate (R03083, EC 4.2.3.4). Catalysed by 3-dehydroquinate synthase: aroB (SULALF_003).
(3) 3-Dehydroquinate => 3-Dehydroshikimate. 3-Dehydroquinate <=> 3-Dehydroshikimate + H2O (R03084, EC 4.2.1.10). Catalysed by 3-dehydroquinate dehydratase II: aroD (SULALF_007).
(4) 3-Dehydroshikimate => Shikimate. Reaction R02413.
(5) Shikimate => Shikimate 3-phosphate. ATP + Shikimate <=> ADP + Shikimate 3-phosphate (R02412, EC 2.7.1.71). Catalysed by shikimate kinase: aroK (SULALF_097).
(6) Shikimate 3-phosphate => 5-O-(1-Carboxyvinyl)-3-phosphoshikimate. Phosphoenolpyruvate + Shikimate 3-phosphate <=> Orthophosphate + 5-O-(1-Carboxyvinyl)-3-phosphoshikimate (R03460, EC 2.5.1.19). Catalysed by 3-phosphoshikimate 1-carboxyvinyltransferase: aroA (SULALF_168).
(7) 5-O-(1-Carboxyvinyl)-3-phosphoshikimate => Chorismate. 5-O-(1-Carboxyvinyl)-3-phosphoshikimate <=> Chorismate + Orthophosphate (R01714, EC 4.2.3.5). Catalysed by chorismate synthase: aroC (SULALF_109).

[Phenylalanine biosynthesis, chorismate => phenylpyruvate => phenylalanine (module M00024, partly present)]
(1) Chorismate <=> Prephenate (R01715, EC 5.4.99.5). Catalysed by chorismate mutase: aroG (SULALF_163).
(2) Prephenate => Phenylpyruvate. Prephenate <=> Phenylpyruvate + H2O + CO2 (R01373, EC 4.2.1.51). Catalysed by prephenate dehydratase: pheA (SULALF_164).
(3) Phenylpyruvate => L-Phenylalanine. L-Phenylalanine + 2-Oxoglutarate <=> Phenylpyruvate + L-Glutamate (R00694, EC 2.6.1.1). Catalysed by aspartate aminotransferase: aspC (SULALF_171).

[Isoleucine biosynthesis, pyruvate => 2-oxobutanoate (module M00535, partly present)]
(1) Pyruvate => (R)-2-Methylmalate. Reaction R07399.
(2) (R)-2-Methylmalate => 2-Methylmaleate. (R)-2-Methylmalate <=> 2-Methylmaleate + H2O (R03896, EC 4.2.1.35). Catalysed by 3-isopropylmalate/(R)-2-methylmalate dehydratase large subunit: leuC (SULALF_031); 3-isopropylmalate/(R)-2-methylmalate dehydratase small subunit: leuD (SULALF_030).
(3) 2-Methylmaleate => D-erythro-3-Methylmalate. 2-Methylmaleate + H2O <=> D-erythro-3-Methylmalate (R03898, EC 4.2.1.35). Catalysed by 3-isopropylmalate/(R)-2-methylmalate dehydratase large subunit: leuC; 3-isopropylmalate/(R)-2-methylmalate dehydratase small subunit: leuD.
(4) D-erythro-3-Methylmalate => 2-Oxobutanoate. 2-Oxobutanoate + CO2 + NADH + H+ <=> D-erythro-3-Methylmalate + NAD+ (R00994, EC 1.1.1.85). Catalysed by 3-isopropylmalate dehydrogenase: leuB (SULALF_029).

[Further reactions]
D-Glyceraldehyde 3-phosphate <=> 3-Phospho-D-glyceroyl phosphate. D-Glyceraldehyde 3-phosphate + Orthophosphate + NAD+ <=> 3-Phospho-D-glyceroyl phosphate + NADH + H+ (R01061, EC 1.2.1.12). Catalysed by glyceraldehyde 3-phosphate dehydrogenase (phosphorylating): gapA (SULALF_217).
L-Threonine => 2-Oxobutanoate. L-Threonine <=> 2-Oxobutanoate + Ammonia (R00996, EC 4.3.1.19). Catalysed by threonine dehydratase: ilvA (SULALF_220).
N-Acetylornithine => L-Ornithine. N-Acetylornithine + H2O <=> Acetate + L-Ornithine (R00669, EC 3.5.1.16). Catalysed by acetylornithine deacetylase: argE.
3-(4-Hydroxyphenyl)pyruvate => L-Tyrosine. L-Tyrosine + 2-Oxoglutarate <=> 3-(4-Hydroxyphenyl)pyruvate + L-Glutamate (R00734, EC 2.6.1.1). Catalysed by aspartate aminotransferase: aspC.
L-Arogenate => L-Phenylalanine. L-Arogenate <=> L-Phenylalanine + H2O + CO2 (R00691, EC 4.2.1.51). Catalysed by prephenate dehydratase: pheA.
D-Ribose 5-phosphate => 5-Phospho-alpha-D-ribose 1-diphosphate. ATP + D-Ribose 5-phosphate <=> AMP + 5-Phospho-alpha-D-ribose 1-diphosphate (R01049, EC 2.7.6.1). Catalysed by ribose-phosphate pyrophosphokinase: prsA (SULALF_019).
3-Methyl-2-oxobutanoic acid => alpha-Isopropylmalate. alpha-Isopropylmalate + CoA <=> Acetyl-CoA + 3-Methyl-2-oxobutanoic acid + H2O (R01213, EC 2.3.3.13). Catalysed by 2-isopropylmalate synthase: leuA (SULALF_032).
alpha-Isopropylmalate => (2R,3S)-3-Isopropylmalate. (2R,3S)-3-Isopropylmalate <=> alpha-Isopropylmalate (R10170, EC 4.2.1.33). Catalysed by 3-isopropylmalate/(R)-2-methylmalate dehydratase large subunit: leuC; 3-isopropylmalate/(R)-2-methylmalate dehydratase small subunit: leuD.
(2R,3S)-3-Isopropylmalate => 4-Methyl-2-oxopentanoate. (2R,3S)-3-Isopropylmalate + NAD+ <=> 4-Methyl-2-oxopentanoate + CO2 + NADH + H+ (R10052, EC 1.1.1.85). Catalysed by 3-isopropylmalate dehydrogenase: leuB.
L-Aspartate <=> Oxaloacetate. L-Aspartate + 2-Oxoglutarate <=> Oxaloacetate + L-Glutamate (R00355, EC 2.6.1.1). Catalysed by aspartate aminotransferase: aspC.
L-Serine => Pyruvate. L-Serine <=> Pyruvate + Ammonia (R00220, EC 4.3.1.19). Catalysed by threonine dehydratase: ilvA.
L-Leucine <=> 4-Methyl-2-oxopentanoate. L-Leucine + 2-Oxoglutarate <=> 4-Methyl-2-oxopentanoate + L-Glutamate (R01090, EC 2.6.1.42). Catalysed by branched-chain amino acid aminotransferase: ilvE.

[Modules complete in this genome]
Tryptophan biosynthesis, chorismate => tryptophan (M00023)
PRPP biosynthesis, ribose-5P => PRPP (M00005)
Threonine biosynthesis, aspartate => homoserine => threonine (M00018)
Leucine biosynthesis, 2-oxoisovalerate => 2-oxoisocaproate (M00432)
